ModelinRefCondition_2pglyc_c (bgoli/cbmpy-dev): Carotenoid biosynthesis
Organism: an organism or community that the file does not name
13 reactions.
The model file names no subsystems; reactions are grouped by the subsystem or pathway that their identifiers have in BiGG, VMH, KEGG or MetaCyc, so a group may be only a fragment of its pathway.

1. Geranylgeranyl-diphosphate_geranylgeranyl-diphosphate geranylgeranyltransferase (PHYTES), EC 2.5.1.32, 2.5.1.99
   2 Geranylgeranyl diphosphate → Diphosphate + Prephytoene diphosphate  (cytosol)

2. prephytoene diphosphate_geranylgeranyl-diphosphategeranylgeranyltransferase (PHYTES2)
   Prephytoene diphosphate → Diphosphate + Phytoene  (cytosol)

3. Phytoene dehydrogenase (PHYTEDH1)
   NAD+ + Phytoene → H+ + NADH + Phytofluene  (cytosol)

4. Phytofluene dehydrogenase(2) (PHYTFDH2)
   NADP+ + Phytofluene → H+ + NADPH + zeta-Carotene  (cytosol)

5. zeta-carotene desaturase (ZCAROTDH1)
   H+ + O2 + NADPH + zeta-Carotene → 2 H2O + NADP+ + Neurosporene  (cytosol)

6. zeta-carotene desaturase(2) (ZCAROTDH2)
   H+ + O2 + NADPH + Neurosporene → 2 H2O + NADP+ + Lycopene  (cytosol)

7. Lycopene cyclase (LYCOPC), EC 5.5.1.19
   Lycopene → gamma-Carotene  (cytosol)

8. gamma carotene bcyclase (GCATENEC), EC 5.5.1.19
   gamma-Carotene → beta-Carotene  (cytosol)

9. beta-carotene ketolase (BCAROKE), EC 1.13.99, 1.14.99
   O2 + beta-Carotene → H2O + Echinenone  (cytosol)

10. beta-carotene hydroxylase (BCAROHX)
   H+ + O2 + NADPH + beta-Carotene → H2O + NADP+ + beta-Cryptoxanthin  (cytosol)

11. beta-carotene hydroxylase (BCAROHX2)
   H+ + O2 + NADPH + beta-Cryptoxanthin → H2O + NADP+ + Zeaxanthin  (cytosol)

12. Phytofluene dehydrogenase (PHYTFDH1)
   NAD+ + Phytofluene → H+ + NADH + zeta-Carotene  (cytosol)

13. Phytoene dehydrogenase(2) (PHYTEDH2)
   NADP+ + Phytoene → H+ + NADPH + Phytofluene  (cytosol)